One subsystem of 1338_or_mb1_mdr_rdr_dp_mb2_lib_bz_fix (JorgeAEP/JorgeEspejel_MasterThesis), a genome-scale metabolic model of an organism or community that the file does not name: 3 reactions and 6 genes.
The model file names no subsystems; reactions are grouped by the subsystem or pathway that their identifiers have in BiGG, VMH, KEGG or MetaCyc, so a group may be only a fragment of its pathway.

1. Acid phosphatase (FMN), EC 3.1.3.102, 3.1.3.2
   FMN + H2O => Phosphate + Riboflavin  (cytosol)
   Genes: JHFHOD_00792 or JHFHOD_03921 or JHFHOD_03943 or JHFHOD_05684

2. GTP cyclohydrolase II
   GTP + 3 H2O => 2 5 Diamino 6 hydroxy 4 5 phosphoribosylamino pyrimidine + Formate + 2 H+ + Diphosphate  (cytosol)
   Genes: JHFHOD_00949

3. Diaminohydroxyphosphoribosylaminopyrimidine deaminase
   2 5 Diamino 6 hydroxy 4 5 phosphoribosylamino pyrimidine + H2O + H+ => 5-Amino-6-(5'-phosphoribosylamino)uracil + Ammonium  (cytosol)
   Genes: JHFHOD_04485

Subsystem: Riboflavin metabolism